EMBL GEMs Eubacterium pyruvativorans i6: Aromatic Compounds Degradation, B Ketoadipate pathway
Organism: Eubacterium pyruvativorans i6
5 reactions and 1 gene.
The model file names no subsystems; reactions are grouped by the subsystem or pathway that their identifiers have in BiGG, VMH, KEGG or MetaCyc, so a group may be only a fragment of its pathway.

1. Dehydroshikimate dehydratase (DHSKDH), EC 4.2.1.118
   3-Dehydroshikimate => H2O + 3,4-Dihydroxybenzoate  (cytosol)

2. Protocatechuate 3 4 dioxygenase (PCADYOX), EC 1.13.11.3
   O2 + 3,4-Dihydroxybenzoate => 2 H+ + Cis,cis-Butadiene-1,2,4-tricarboxylate  (cytosol)

3. MUCCY kt (MUCCY_kt), EC 5.5.1.2
   H+ + Cis,cis-Butadiene-1,2,4-tricarboxylate => 4-Carboxymuconolactone  (cytosol)

4. 4CMLCL kt (4CMLCL_kt), EC 4.1.1.44
   H+ + 4-Carboxymuconolactone => CO2 + 5-Oxo-4,5-dihydrofuran-2-acetate  (cytosol)

5. 3-oxoadipate enol-lactone hydrolase (OXOAEL), EC 3.1.1.24
   H2O + 5-Oxo-4,5-dihydrofuran-2-acetate => H+ + 3-Oxoadipate  (cytosol)
   Genes: pepI